# Carbon metabolism - Roseobacter algicola (ex Choi et al. 2025) (nom. illeg.)
KEGG pathway ralg01200
Organism: Roseobacter algicola (ex Choi et al. 2025) (nom. illeg.) (Prokaryotes > Bacteria > Alphaproteobacteria > Roseobacter)
Projected from a reference pathway through KEGG orthologs, so not all of it need apply to this organism.
Only part of this genome's gene assignments is listed here.
Class: Pathway map

Citrate cycle, second carbon oxidation, 2-oxoglutarate => oxaloacetate (module M00011, partly present)
1) 2-Oxoglutarate + Enzyme N6-(lipoyl)lysine => [Dihydrolipoyllysine-residue succinyltransferase] S-succinyldihydrolipoyllysine. Reaction R00621 then R03316 or R01700.
2) [Dihydrolipoyllysine-residue succinyltransferase] S-succinyldihydrolipoyllysine => Succinyl-CoA + Enzyme N6-(dihydrolipoyl)lysine. Succinyl-CoA + Enzyme N6-(dihydrolipoyl)lysine <=> CoA + [Dihydrolipoyllysine-residue succinyltransferase] S-succinyldihydrolipoyllysine (R02570, EC 2.3.1.61). Catalysed by 2-oxoglutarate dehydrogenase E2 component (dihydrolipoamide succinyltransferase): odhB (AB4K19_002070).
3) Enzyme N6-(dihydrolipoyl)lysine => Enzyme N6-(lipoyl)lysine. Enzyme N6-(dihydrolipoyl)lysine + NAD+ <=> Enzyme N6-(lipoyl)lysine + NADH + H+ (R07618, EC 1.8.1.4). Catalysed by dihydrolipoyl dehydrogenase: lpdA (AB4K19_002055), lpdA (AB4K19_005450).
4) Succinyl-CoA <=> Succinate. ATP + Succinate + CoA <=> ADP + Orthophosphate + Succinyl-CoA (R00405, EC 6.2.1.5). Catalysed by succinyl-CoA synthetase alpha subunit: sucD (AB4K19_002085); succinyl-CoA synthetase beta subunit: sucC (AB4K19_002100).
5) Succinate <=> Fumarate. Quinone + Succinate <=> Hydroquinone + Fumarate (R02164, EC 1.3.5.1). Catalysed by succinate dehydrogenase flavoprotein subunit: sdhA (AB4K19_002170).
6) Fumarate <=> (S)-Malate. (S)-Malate <=> Fumarate + H2O (R01082, EC 4.2.1.2). Catalysed by fumarate hydratase, class II: fumC (AB4K19_007745).
7) (S)-Malate <=> Oxaloacetate. (S)-Malate + NAD+ <=> Oxaloacetate + NADH + H+ (R00342, EC 1.1.1.37). Catalysed by malate dehydrogenase: mdh (AB4K19_002110).

Further reactions
* Acetyl-CoA => Malonyl-CoA. ATP + Acetyl-CoA + HCO3- <=> ADP + Orthophosphate + Malonyl-CoA (R00742, EC 6.4.1.2). Catalysed by acetyl-CoA carboxylase, biotin carboxylase subunit: accC (AB4K19_003970); acetyl-CoA carboxylase carboxyl transferase subunit beta: accD (AB4K19_016305).
* (R)-Methylmalonyl-CoA <=> Succinyl-CoA (R00833, EC 5.4.99.2). Catalysed by methylmalonyl-CoA mutase: scpA (AB4K19_011120).
* L-erythro-3-Methylmalyl-CoA <=> 2-Methylfumaryl-CoA. L-erythro-3-Methylmalyl-CoA <=> 2-Methylfumaryl-CoA + H2O (R05076, EC 4.2.1.148). Catalysed by 2-methylfumaryl-CoA hydratase: AB4K19_002140.
* D-Fructose 1,6-bisphosphate => D-Fructose 6-phosphate. D-Fructose 1,6-bisphosphate + H2O <=> D-Fructose 6-phosphate + Orthophosphate (R00762, EC 3.1.3.11). Catalysed by fructose-1,6-bisphosphatase II / sedoheptulose-1,7-bisphosphatase: glpX (AB4K19_004960).
* Sedoheptulose 1,7-bisphosphate => Sedoheptulose 7-phosphate. Sedoheptulose 1,7-bisphosphate + H2O <=> Sedoheptulose 7-phosphate + Orthophosphate (R01845, EC 3.1.3.11, 3.1.3.37). Catalysed by fructose-1,6-bisphosphatase II / sedoheptulose-1,7-bisphosphatase: glpX.
* D-Ribose 5-phosphate <=> D-Ribulose 5-phosphate (R01056, EC 5.3.1.6). Catalysed by ribose 5-phosphate isomerase A: rpiA (AB4K19_012545).
* 2-Phospho-D-glycerate <=> Phosphoenolpyruvate. 2-Phospho-D-glycerate <=> Phosphoenolpyruvate + H2O (R00658, EC 4.2.1.11). Catalysed by enolase 1/2/3: eno (AB4K19_008240).
* Phosphoenolpyruvate => Pyruvate. ATP + Pyruvate <=> ADP + Phosphoenolpyruvate (R00200, EC 2.7.1.40). Catalysed by pyruvate kinase: pyk (AB4K19_015225).
* Glycine => L-Serine. 5,10-Methylenetetrahydrofolate + Glycine + H2O <=> Tetrahydrofolate + L-Serine (R00945, EC 2.1.2.1). Catalysed by glycine hydroxymethyltransferase: glyA (AB4K19_013445).
* Glycine => Ammonia. Glycine + Tetrahydrofolate + NAD+ <=> 5,10-Methylenetetrahydrofolate + Ammonia + CO2 + NADH + H+ (R01221, EC 1.4.1.27). Catalysed by dihydrolipoyl dehydrogenase: lpdA.
* Acetate => Acetyl-CoA. ATP + Acetate + CoA <=> AMP + Diphosphate + Acetyl-CoA (R00235, EC 6.2.1.1). Catalysed by acetyl-CoA synthetase: acs (AB4K19_004605).
* 10-Formyltetrahydrofolate => 5,10-Methenyltetrahydrofolate. 5,10-Methenyltetrahydrofolate + H2O <=> 10-Formyltetrahydrofolate + H+ (R01655, EC 3.5.4.9). Catalysed by methylenetetrahydrofolate dehydrogenase (NADP+) / methenyltetrahydrofolate cyclohydrolase: folD (AB4K19_010760).
* 5,10-Methenyltetrahydrofolate => 5,10-Methylenetetrahydrofolate. 5,10-Methylenetetrahydrofolate + NADP+ <=> 5,10-Methenyltetrahydrofolate + NADPH (R01220, EC 1.5.1.5). Catalysed by methylenetetrahydrofolate dehydrogenase (NADP+) / methenyltetrahydrofolate cyclohydrolase: folD.
* 3-Oxopropanoate => Acetyl-CoA. 3-Oxopropanoate + CoA + NAD+ <=> Acetyl-CoA + CO2 + NADH + H+ (R00705, EC 1.2.1.18, 1.2.1.27). Catalysed by malonate-semialdehyde dehydrogenase (acetylating) / methylmalonate-semialdehyde dehydrogenase: AB4K19_005490.
* 3-Oxopropanoate => Acetyl-CoA. 3-Oxopropanoate + CoA + NADP+ <=> Acetyl-CoA + CO2 + NADPH + H+ (R00706, EC 1.2.1.18). Catalysed by malonate-semialdehyde dehydrogenase (acetylating) / methylmalonate-semialdehyde dehydrogenase: AB4K19_005490.
* Dihydrolipoylprotein => Lipoylprotein. Dihydrolipoylprotein + NAD+ <=> Lipoylprotein + NADH + H+ (R03815, EC 1.8.1.4). Catalysed by dihydrolipoyl dehydrogenase: lpdA.
* Oxaloacetate + Acetyl-CoA <=> Citrate. Citrate + CoA <=> Acetyl-CoA + H2O + Oxaloacetate (R00351, EC 2.3.3.1). Catalysed by citrate synthase: gltA (AB4K19_008680).
* Pyruvate => Acetyl-CoA. Pyruvate + CoA + NAD+ <=> Acetyl-CoA + CO2 + NADH + H+ (R00209, EC 1.2.1.104). Catalysed by pyruvate dehydrogenase E1 component subunit alpha: pdhA (AB4K19_005375); dihydrolipoyl dehydrogenase: lpdA.
* 2-Oxoglutarate => Succinyl-CoA. 2-Oxoglutarate + CoA + NAD+ <=> Succinyl-CoA + CO2 + NADH + H+ (R08549, EC 1.2.1.105). Catalysed by dihydrolipoyl dehydrogenase: lpdA; 2-oxoglutarate dehydrogenase E2 component (dihydrolipoamide succinyltransferase): odhB.

Modules complete in this genome
* Citrate cycle, first carbon oxidation, oxaloacetate => 2-oxoglutarate (M00010)
